Organism: Rattus norvegicus
Category: Metabolite Pathway / Metabolic

Description:
A triglyceride (TG, triacylglycerol, TAG, or triacylglyceride) is an ester derived from glycerol and three fatty acids. Triglycerides are the main constituents of body fat in humans and other animals, as well as vegetable fat. They are also present in the blood to enable the bidirectional transference of adipose fat and blood glucose from the liver, and are a major component of human skin oils (Wikipedia). De novo biosynthesis of triglycerides is also known as the phosphatidic acid pathway, and it is mainly associated with the liver and adipose tissue. All membrane-localized enzymes are coloured dark green in the image. First, dihydroxyacetone phosphate (or glycerone phosphate) from glycolysis is used by the cytosolic enzyme glycerol-3-phosphate dehydrogenase [NAD(+)] to synthesize sn-glycerol 3-phosphate. Second, the mitochondrial outer membrane enzyme glycerol-3-phosphate acyltransferase esterifies an acyl-group to the sn-1 position of sn-glycerol 3-phosphate to form 1-acyl-sn-glycerol 3-phosphate (lysophosphatidic acid or LPA). The next three steps are localized to the endoplasmic reticulum membrane. The enzyme 1-acyl-sn-glycerol-3-phosphate acyltransferase converts LPA into phosphatidic acid (1,2-diacyl-sn-glycerol 3-phosphate) by esterifying an acyl-group to the sn-2 position of the glycerol backbone. Next, magnesium-dependent phosphatidate phosphatase catalyzes the conversion of phosphatidic acid into diacylglycerol. Last, the enzyme diacylglycerol O-acyltransferase synthesizes triacylglycerol from diacylglycerol and a fatty acyl-CoA.

Reactions and transport:
1. NADH + Dihydroxyacetone phosphate + Hydrogen Ion => NAD + Glycerol 3-phosphate; catalyst: Glycerol-3-phosphate dehydrogenase [NAD(+)], cytoplasmic (Gpd1l)
2. gamma-Linolenoyl-CoA + Glycerol 3-phosphate => Coenzyme A + LPA(18:3(6Z,9Z,12Z)/0:0); catalyst: Glycerol-3-phosphate acyltransferase 2, mitochondrial (Gpat2)
3. Transport: LPA(18:3(6Z,9Z,12Z)/0:0) [Mitochondrial Outer Membrane] => LPA(18:3(6Z,9Z,12Z)/0:0) [Endoplasmic Reticulum Membrane]
4. LPA(18:3(6Z,9Z,12Z)/0:0) + Eicosadienoyl-CoA => Coenzyme A + PA(18:3(6Z,9Z,12Z)/20:2(11Z,14Z)); catalyst: 1-acylglycerol-3-phosphate O-acyltransferase 1
5. PA(18:3(6Z,9Z,12Z)/20:2(11Z,14Z)) + Water => DG(18:3(6Z,9Z,12Z)/20:2(11Z,14Z)/0:0) + Phosphate; catalyst: Lipin 2
6. Tetracosanoyl-CoA + DG(18:3(6Z,9Z,12Z)/20:2(11Z,14Z)/0:0) => Coenzyme A + TG(18:3(6Z,9Z,12Z)/20:2(11Z,14Z)/24:0); catalyst: Diacylglycerol O-acyltransferase (Dgat1)

Linked pathways:
Glycolysis via Dihydroxyacetone phosphate

Proteins:
Glycerol-3-phosphate dehydrogenase [NAD(+)] (Gpd1l, D3ZAP9); Glycerol-3-phosphate acyltransferase 2, mitochondrial (Gpat2, D3ZI76); 1-acylglycerol-3-phosphate O-acyltransferase 1; Lipin 2; Diacylglycerol O-acyltransferase 1 (Dgat1, Q9ERM3)

Metabolites:
Coenzyme A; DG(18:3(6Z,9Z,12Z)/20:2(11Z,14Z)/0:0); Dihydroxyacetone phosphate; Eicosadienoyl-CoA; Glycerol 3-phosphate; Hydrogen Ion; LPA(18:3(6Z,9Z,12Z)/0:0); NAD; NADH; PA(18:3(6Z,9Z,12Z)/20:2(11Z,14Z)); Phosphate; TG(18:3(6Z,9Z,12Z)/20:2(11Z,14Z)/24:0); Tetracosanoyl-CoA; Water; gamma-Linolenoyl-CoA

References:
PMID 15057822, PMID 22673903

Pathway: De Novo Triacylglycerol Biosynthesis TG(18:3(6Z,9Z,12Z)/20:2(11Z,14Z)/24:0) (SMP0090987, PW092007)